SRR9220158.asm1 (Gibbons-Lab/2021_microbiome_course_data): Lysine degradation
Organism: an organism or community that the file does not name
3 reactions and 4 genes.
The model file names no subsystems; reactions are grouped by the subsystem or pathway that their identifiers have in BiGG, VMH, KEGG or MetaCyc, so a group may be only a fragment of its pathway.

reaction | equation | compartment | EC | gene rule | PMID
BUTCT2 | Acetoacetate + Butanoyl-CoA => Acetoacetyl-CoA + Butyrate (n-C4:0) | cytosol | - | k141_144_29 and k141_144_30 | -
GCDH | Glutaryl-CoA mitochondria <=> Crotonoyl-CoA + CO2 + H+ | cytosol | - | k141_53_131 | -
OGDE1 | 2 Oxoadipate + Lipoamide + H+ => S-Glutaryldihydrolipoamide + CO2 | cytosol | - | k141_65_83 | -